Cardiolipin Biosynthesis CL(i-12:0/i-21:0/18:2(9Z,11Z)/i-18:0) (SMP0053983, PW054891)

Organism: Homo sapiens
Category: Disease

Summary:
Cardiolipin (CL) is an important component of the inner mitochondrial membrane where it constitutes about 20% of the total lipid composition. It is essential for the optimal function of numerous enzymes that are involved in mitochondrial energy metabolism. (Wikipedia) Cardiolipin biosynthesis occurs mainly in the mitochondria, but there also exists an alternative synthesis route for CDP-diacylglycerol that takes place in the endoplasmic reticulum. This second route may supplement this pathway. All membrane-localized enzymes are coloured dark green in the image. First, dihydroxyacetone phosphate (or glycerone phosphate) from glycolysis is used by the cytosolic enzyme glycerol-3-phosphate dehydrogenase [NAD(+)] to synthesize sn-glycerol 3-phosphate. Second, the mitochondrial outer membrane enzyme glycerol-3-phosphate acyltransferase esterifies an acyl-group to the sn-1 position of sn-glycerol 3-phosphate to form 1-acyl-sn-glycerol 3-phosphate (lysophosphatidic acid or LPA). Third, the enzyme 1-acyl-sn-glycerol-3-phosphate acyltransferase converts LPA into phosphatidic acid (PA or 1,2-diacyl-sn-glycerol 3-phosphate) by esterifying an acyl-group to the sn-2 position of the glycerol backbone. PA is then transferred to the inner mitochondrial membrane to continue cardiolipin synthesis. Fourth, magnesium-dependent phosphatidate cytidylyltransferase catalyzes the conversion of PA into CDP-diacylglycerol. Fifth, CDP-diacylglycerol--glycerol-3-phosphate 3-phosphatidyltransferase synthesizes phosphatidylglycerophosphate (PGP). Sixth, phosphatidylglycerophosphatase and protein-tyrosine phosphatase dephosphorylates PGP to form phosphatidylglycerol (PG). Last, cardiolipin synthase catalyzes the synthesis of cardiolipin by transferring a phosphatidyl group from a second CDP-diacylglycerol to PG. It requires a divalent metal cation cofactor. Newly synthesized cardiolipins undergo remodeling, a process carried out by the enzyme tafazzin. A mutated tafazzin gene disrupts this post-synthetic remodeling and causes Barth syndrome (BTHS), an X-linked human disease (PMID: 16973164). BTHS patients seem to lack acyl specificity and consequently, many potential cardiolipin species can exist (PMID: 16226238).

Proteins:
Phosphatidate cytidylyltransferase 2 (CDS2, O95674); Cardiolipin synthase (CRLS1, Q9UJA2); CDP-diacylglycerol--glycerol-3-phosphate 3-phosphatidyltransferase, mitochondrial (PGS1, Q32NB8); Glycerol-3-phosphate acyltransferase 1, mitochondrial (GPAM, Q9HCL2); Glycerol-3-phosphate dehydrogenase [NAD(+)], cytoplasmic (GPD1, P21695); Phosphatidylglycerophosphatase and protein-tyrosine phosphatase 1 (PTPMT1, Q8WUK0); 1-acyl-sn-glycerol-3-phosphate acyltransferase epsilon (AGPAT5, Q9NUQ2)

Metabolites:
CDP-DG(18:2(9Z,11Z)/i-18:0); CDP-DG(i-12:0/i-21:0); CL(i-12:0/i-21:0/18:2(9Z,11Z)/i-18:0); Coenzyme A; Cytidine monophosphate; Cytidine triphosphate; Dihydroxyacetone phosphate; Glycerol 3-phosphate; Hydrogen Ion; Isododecanoyl-CoA; Isoheneicosanoyl-CoA; LPA(i-12:0/0:0); NAD; NADH; PA(i-12:0/i-21:0); PG(i-12:0/i-21:0); PGP(i-12:0/i-21:0); Phosphate; Pyrophosphate; Water

Steps:
1. NADH + Dihydroxyacetone phosphate + Hydrogen Ion => NAD + Glycerol 3-phosphate; catalysed by Glycerol-3-phosphate dehydrogenase [NAD(+)], cytoplasmic (GPD1)
2. Isododecanoyl-CoA + Glycerol 3-phosphate => Coenzyme A + LPA(i-12:0/0:0); catalysed by Glycerol-3-phosphate acyltransferase 1, mitochondrial (GPAM)
3. LPA(i-12:0/0:0) + Isoheneicosanoyl-CoA => Coenzyme A + PA(i-12:0/i-21:0); catalysed by 1-acyl-sn-glycerol-3-phosphate acyltransferase epsilon (AGPAT5)
4. Cytidine triphosphate + PA(i-12:0/i-21:0) => CDP-DG(i-12:0/i-21:0) + Pyrophosphate; catalysed by Phosphatidate cytidylyltransferase 2 (CDS2); EC 2.7.7.41
5. CDP-DG(i-12:0/i-21:0) + Glycerol 3-phosphate => Cytidine monophosphate + PGP(i-12:0/i-21:0); catalysed by CDP-diacylglycerol--glycerol-3-phosphate 3-phosphatidyltransferase, mitochondrial (PGS1); EC 2.7.8.5
6. Water + PGP(i-12:0/i-21:0) => Phosphate + PG(i-12:0/i-21:0); catalysed by Phosphatidylglycerophosphatase and protein-tyrosine phosphatase 1 (PTPMT1)
7. CDP-DG(18:2(9Z,11Z)/i-18:0) + PG(i-12:0/i-21:0) => Cytidine monophosphate + CL(i-12:0/i-21:0/18:2(9Z,11Z)/i-18:0); catalysed by Cardiolipin synthase (CRLS1)

Linked pathways:
Glycolysis via Dihydroxyacetone phosphate

References:
PMID 16678169, PMID 21173190, PMID 22409430, PMID 18238778, PMID 16460752, PMID 24549054, PMID 7772607, PMID 14702039, PMID 17974005